One subsystem of JX_bin_10_pep (JianfengLiu1/Biohydrogen_GEMs_iMeta), a genome-scale metabolic model of an organism or community that the file does not name: 59 reactions and 20 genes.
The model file names no subsystems; reactions are grouped by the subsystem or pathway that their identifiers have in BiGG, VMH, KEGG or MetaCyc, so a group may be only a fragment of its pathway.

- 2-Demethylmenaquinone 8 + S-Adenosyl-L-methionine => S-Adenosyl-L-homocysteine + H+ + Menaquinone 8 in the cytosol. S-adenosylmethione:2-demethylmenaquinone methyltransferase, no gene assigned.
- FADH2 + 2 Iron (Fe3+) => FAD + 2 Fe2+ + 2 H+ in the cytosol. Fe(III) reduction, no gene assigned.
- ATP + GDP => AMP + H+ + Guanosine 3',5'-bis(diphosphate) in the cytosol. GDP diphosphokinase (EC 2.7.6.5), encoded by JX_bin_10_GM001161.
- H2O + Guanosine 3',5'-bis(diphosphate) => GDP + Diphosphate in the cytosol. Guanosine-3',5'-bis(diphosphate) 3'-diphosphatase (EC 3.1.7.2), encoded by JX_bin_10_GM001161 or JX_bin_10_GM001296.
- Reduced glutathione + H2O => Cys Gly + L-Glutamate in the periplasm. Glutathione hydralase (periplasmic) (EC 3.4.19.13), no gene assigned.
- ATP + GTP => AMP + Guanosine 3'-diphosphate 5'-triphosphate + H+ in the cytosol. GTP diphosphokinase (EC 2.7.6.5), encoded by JX_bin_10_GM001161.
- Guanosine 3'-diphosphate 5'-triphosphate + H2O => GTP + Diphosphate in the cytosol. Guanosine 3'-diphosphate 5'-triphosphate 3'-diphosphatase (EC 3.1.7.2), encoded by JX_bin_10_GM001296.
- Lipoyl-AMP => AMP + Lipoate (protein bound) in the cytosol. Lipoyl-adenylate protein ligase, encoded by JX_bin_10_GM000894.
- ATP + L-Threonine => ADP + H+ + L-Threonine O-3-phosphate in the cytosol. L threonine kinase (EC 2.7.1.177), encoded by JX_bin_10_GM001064.
- ATP + NAD+ => ADP + H+ + NADP+ in the cytosol. NAD kinase (EC 2.7.1.23), encoded by JX_bin_10_GM001462.
- ATP + Deamino-NAD+ + Ammonium => AMP + H+ + NAD+ + Diphosphate in the cytosol. NAD synthase (nh3) (EC 6.3.1.5, 6.3.5.1), no gene assigned.
- ATP + H2O + Nicotinate + 5-Phospho-alpha-D-ribose 1-diphosphate => ADP + Nicotinate D-ribonucleotide + Phosphate + Diphosphate in the cytosol. Nicotinic acid mononucleotide pyrophosphorylase (EC 6.3.4.21), no gene assigned.
- O-Succinylbenzoyl-CoA => CoA + 1,4-Dihydroxy-2-naphthoate in the cytosol. Naphthoate synthase (EC 4.1.3.36), encoded by JX_bin_10_GM000250.
- Dihydroxyacetone phosphate + L-Glutamine + D-Ribulose 5-phosphate => L-Glutamate + 3 H2O + H+ + Phosphate + Pyridoxal 5'-phosphate in the cytosol. PDBL_3, encoded by JX_bin_10_GM000991.
- Glyceraldehyde 3-phosphate + L-Glutamine + D-Ribulose 5-phosphate <=> L-Glutamate + 3 H2O + H+ + Phosphate + Pyridoxal 5'-phosphate in the cytosol. Pyridoxal 5-phosphate synthase (EC 4.3.3.6), encoded by JX_bin_10_GM000991.
- Dihydropteroate + ATP + L-Glutamate => ADP + 7,8-Dihydrofolate + Phosphate in the cytosol. Dihydrofolate synthase (EC 6.3.2.12, 6.3.2.17), no gene assigned.
- 7,8-Dihydrofolate + H+ + NADPH <=> NADP+ + 5,6,7,8-Tetrahydrofolate in the cytosol. Dihydrofolate reductase (EC 1.5.1.3), no gene assigned.
- Dihydroxyacetone phosphate + L-Glutamine + Alpha-D-Ribose 5-phosphate => L-Glutamate + 3 H2O + H+ + Phosphate + Pyridoxal 5'-phosphate in the cytosol. PDBL_4, encoded by JX_bin_10_GM000991.
- ATP + N Ribosylnicotinamide => ADP + H+ + NMN in the cytosol. Ribosylnicotinamide kinase (EC 2.7.1.22), no gene assigned.
- ATP + H+ + NMN => NAD+ + Diphosphate in the cytosol. Nicotinamide-nucleotide adenylyltransferase (EC 2.7.7.1, 2.7.7.18), encoded by JX_bin_10_GM001468.
- H2O + NMN => Ammonium + Nicotinate D-ribonucleotide in the cytosol. Nicotinamide-nucleotide amidase (EC 3.5.1.42), encoded by JX_bin_10_GM000579.
- 4-amino-4-deoxychorismate => 4-Aminobenzoate + H+ + Pyruvate in the cytosol. 4-aminobenzoate synthase (EC 4.1.3.38), no gene assigned.
- 6-hydroxymethyl-dihydropterin pyrophosphate + 4-Aminobenzoate => Dihydropteroate + Diphosphate in the cytosol. Dihydropteroate synthase (EC 2.5.1.15), no gene assigned.
- Glyceraldehyde 3-phosphate + H+ + Pyruvate => CO2 + 1-deoxy-D-xylulose 5-phosphate in the cytosol. 1-deoxy-D-xylulose 5-phosphate synthase (EC 2.2.1.7), encoded by JX_bin_10_GM001459 or JX_bin_10_GM001460.
- 1-deoxy-D-xylulose 5-phosphate + H+ + NADPH => 2-C-methyl-D-erythritol 4-phosphate + NADP+ in the cytosol. 1-deoxy-D-xylulose reductoisomerase (EC 1.1.1.267), encoded by JX_bin_10_GM001090 or JX_bin_10_GM001091.
- 2-C-methyl-D-erythritol 4-phosphate + CTP + H+ => 4-(cytidine 5'-diphospho)-2-C-methyl-D-erythritol + Diphosphate in the cytosol. 2-C-methyl-D-erythritol 4-phosphate cytidylyltransferase (EC 2.7.7.60), encoded by JX_bin_10_GM001034.
- 4-(cytidine 5'-diphospho)-2-C-methyl-D-erythritol + ATP => 2-phospho-4-(cytidine 5'-diphospho)-2-C-methyl-D-erythritol + ADP + H+ in the cytosol. 4-(cytidine 5'-diphospho)-2-C-methyl-D-erythritol kinase (EC 2.7.1.148), encoded by JX_bin_10_GM000784.
- 2-phospho-4-(cytidine 5'-diphospho)-2-C-methyl-D-erythritol => 2-C-methyl-D-erythritol 2,4-cyclodiphosphate + CMP in the cytosol. 2-C-methyl-D-erythritol 2,4-cyclodiphosphate synthase (EC 4.6.1.12), encoded by JX_bin_10_GM001034.
- 2-C-methyl-D-erythritol 2,4-cyclodiphosphate + NADH => 1-hydroxy-2-methyl-2-(E)-butenyl 4-diphosphate + H2O + NAD+ in the cytosol. 2C-methyl-D-erythritol 2,4 cyclodiphosphate dehydratase, encoded by JX_bin_10_GM001093.
- 1-hydroxy-2-methyl-2-(E)-butenyl 4-diphosphate + H+ + NADH => Dimethylallyl diphosphate + H2O + NAD+ in the cytosol. 1-hydroxy-2-methyl-2-(E)-butenyl 4-diphosphate reductase (dmpp) (EC 1.17.1.2), encoded by JX_bin_10_GM001217.
- Dimethylallyl diphosphate + Isopentenyl diphosphate => Geranyl diphosphate + Diphosphate in the cytosol. Dimethylallyltranstransferase (EC 2.5.1.1), encoded by JX_bin_10_GM001457.
- Geranyl diphosphate + Isopentenyl diphosphate => Farnesyl diphosphate + Diphosphate in the cytosol. Geranyltranstransferase (EC 2.5.1.10), encoded by JX_bin_10_GM001457.
- Farnesyl diphosphate + 8 Isopentenyl diphosphate + H+ => 8 Diphosphate + Undecaprenyl diphosphate in the cytosol. Undecaprenyl diphosphate synthase (EC 2.5.1.31), encoded by JX_bin_10_GM001087.
- 1-hydroxy-2-methyl-2-(E)-butenyl 4-diphosphate + H+ + NADH => H2O + Isopentenyl diphosphate + NAD+ in the cytosol. 1-hydroxy-2-methyl-2-(E)-butenyl 4-diphosphate reductase (ipdp) (EC 1.17.1.2), encoded by JX_bin_10_GM001217.
- 5-amino-1-(5-phospho-D-ribosyl)imidazole + H2O + NAD+ => 2 Formate + 4-Amino-2-methyl-5-phosphomethylpyrimidine + 3 H+ + NADH in the cytosol. 4-amino-2-methyl-5-phosphomethylpyrimidine synthetase, no gene assigned.
- 4-Amino-2-methyl-5-phosphomethylpyrimidine + ATP => 2-Methyl-4-amino-5-hydroxymethylpyrimidine diphosphate + ADP in the cytosol. Phosphomethylpyrimidine kinase (EC 2.7.4.7), no gene assigned.
- 2-Methyl-4-amino-5-hydroxymethylpyrimidine diphosphate + 4-Methyl-5-(2-phosphoethyl)-thiazole + H+ => Diphosphate + Thiamin monophosphate in the cytosol. Thiamine-phosphate diphosphorylase (EC 2.5.1.3), no gene assigned.
- Thiamin monophosphate + ATP => ADP + Thiamine diphosphate in the cytosol. Thiamine-phosphate kinase (EC 2.7.4.16), no gene assigned.
- 2 H2O + Thiamine diphosphate => H+ + 2 Phosphate + Thiamin in the cytosol. Acidphosphatase (EC 3.1.3.2), no gene assigned.
- 3-Methyl-2-oxobutanoate + H2O + 5,10-Methylenetetrahydrofolate => 2-Dehydropantoate + 5,6,7,8-Tetrahydrofolate in the cytosol. 3-methyl-2-oxobutanoate hydroxymethyltransferase (EC 2.1.2.11), no gene assigned.
- 2-Dehydropantoate + H+ + NADPH => (R)-Pantoate + NADP+ in the cytosol. 2-dehydropantoate 2-reductase (EC 1.1.1.169), no gene assigned.
- N-((R)-4-Phosphopantothenoyl)-L-cysteine + H+ => Pantetheine 4'-phosphate + CO2 in the cytosol. Phosphopantothenoylcysteine decarboxylase (EC 4.1.1.36), no gene assigned.
- L-Aspartate + H+ => Beta-Alanine + CO2 in the cytosol. Aspartate 1-decarboxylase (EC 4.1.1.11, 4.1.1.15), no gene assigned.
- D-Ribulose 5-phosphate => 3,4-dihydroxy-2-butanone 4-phosphate + Formate + H+ in the cytosol. 3,4-Dihydroxy-2-butanone-4-phosphate synthase (EC 4.1.99.12), no gene assigned.
- 4-(1-D-Ribitylamino)-5-aminouracil + 3,4-dihydroxy-2-butanone 4-phosphate => 6,7-Dimethyl-8-(1-D-ribityl)lumazine + 2 H2O + Phosphate in the cytosol. Riboflavin synthase (EC 2.5.1.78, 2.5.1.9), no gene assigned.
- 2 6,7-Dimethyl-8-(1-D-ribityl)lumazine => 4-(1-D-Ribitylamino)-5-aminouracil + Riboflavin C17H20N4O6 in the cytosol. Riboflavin synthase (EC 2.5.1.9), no gene assigned.
- ATP + Riboflavin C17H20N4O6 => ADP + FMN C17H19N4O9P + H+ in the cytosol. Riboflavin kinase (EC 2.7.1.26), encoded by JX_bin_10_GM001326.
- ATP + FMN C17H19N4O9P + H+ => FAD + Diphosphate in the cytosol. FMN adenylyltransferase (EC 2.7.7.2), encoded by JX_bin_10_GM001326.
- GTP + H2O => 2-Amino-4-hydroxy-6-(erythro-1,2,3-trihydroxypropyl)dihydropteridine triphosphate + Formate in the cytosol. GTP cyclohydrolase I (EC 3.5.4.16), no gene assigned.
- L-Aspartate + Ubiquinone-8 => Iminoaspartate + Ubiquinol-8 in the cytosol. L-aspartate oxidase, no gene assigned.
- Iminoaspartate + Dihydroxyacetone phosphate => 2 H2O + Phosphate + Quinolinate in the cytosol. Quinolinate synthase (EC 2.5.1.72), no gene assigned.
- Quinolinate + 2 H+ + 5-Phospho-alpha-D-ribose 1-diphosphate => CO2 + Nicotinate D-ribonucleotide + Diphosphate in the cytosol. Nicotinate-nucleotide diphosphorylase (carboxylating) (EC 2.4.2.19), no gene assigned.
- L-Aspartate + Fumarate => Iminoaspartate + Succinate in the cytosol. L-aspartate oxidase (EC 1.5.99), no gene assigned.
- Chorismate => 4-Hydroxybenzoate + Pyruvate in the cytosol. Chorismate pyruvate lyase (EC 4.1.3.40), no gene assigned.
- GTP + 3 H2O => 2,5-Diamino-6-(ribosylamino)-4-(3H)-pyrimidinone 5'-phosphate + Formate + 2 H+ + Diphosphate in the cytosol. GTP cyclohydrolase II (25drapp) (EC 3.5.4.25), no gene assigned.
- 2,5-Diamino-6-(ribosylamino)-4-(3H)-pyrimidinone 5'-phosphate + H2O + H+ => 5-Amino-6-(5'-phosphoribosylamino)uracil + Ammonium in the cytosol. Diaminohydroxyphosphoribosylaminopryrimidine deaminase (25drapp) (EC 3.5.4.26), no gene assigned.
- 5-Amino-6-(5'-phosphoribosylamino)uracil + H+ + NADPH => 5-Amino-6-(5'-phosphoribitylamino)uracil + NADP+ in the cytosol. 5-amino-6-(5-phosphoribosylamino)uracil reductase (EC 1.1.1.193), no gene assigned.
- 5-Amino-6-(5'-phosphoribitylamino)uracil + H2O => 4-(1-D-Ribitylamino)-5-aminouracil + Phosphate in the cytosol. Pyrimidine phosphatase (EC 3.1.3.-, 3.1.3.104), no gene assigned.
- NAD+ + Pyridoxine 5'-phosphate => H+ + NADH + Pyridoxal 5'-phosphate in the cytosol. Pyridoxine 5'-phosphate oxidase (anaerboic, no gene assigned.

Genes: JX_bin_10_GM000784, JX_bin_10_GM001457, JX_bin_10_GM001217, JX_bin_10_GM001090, JX_bin_10_GM001091, JX_bin_10_GM001459, JX_bin_10_GM001460, JX_bin_10_GM001326, JX_bin_10_GM001161, JX_bin_10_GM001296, JX_bin_10_GM000894, JX_bin_10_GM001064, JX_bin_10_GM001093, JX_bin_10_GM001034, JX_bin_10_GM001462, JX_bin_10_GM001468, JX_bin_10_GM000579, JX_bin_10_GM000250, JX_bin_10_GM000991, JX_bin_10_GM001087

Subsystem: Cofactor and Prosthetic Group Biosynthesis